One subsystem of SRR9222001.asm1 (Gibbons-Lab/2021_microbiome_course_data), a genome-scale metabolic model of an organism or community that the file does not name: 4 reactions and 2 genes.
The model file names no subsystems; reactions are grouped by the subsystem or pathway that their identifiers have in BiGG, VMH, KEGG or MetaCyc, so a group may be only a fragment of its pathway.

1. Alpha-glucuronidase, de-branching xylan
   H2O + Xylan (4 backbone units, 1 glcur side chain) ⇌ D-Glucuronate + Xylotetraose  (cytosol)
   MetaNetX MNXR100232

2. Exo-xylosidase
   3 H2O + Xylotetraose ⇌ 4 D-Xylose  (cytosol)
   Genes: k141_298_121 or k141_306_13
   MetaNetX MNXR105258

3. Exo-xylosidase
   2 H2O + Xylotriose ⇌ 3 D-Xylose  (cytosol)
   Genes: k141_298_121 or k141_306_13
   MetaNetX MNXR105259

4. Exo-xylosidase
   H2O + Xylobiose ⇌ 2 D-Xylose  (cytosol)
   Genes: k141_298_121 or k141_306_13
   MetaNetX MNXR105260

Genes: k141_298_121, k141_306_13

Subsystem: Xylan Metabolism